# Valine, leucine and isoleucine degradation - Vibrio cholerae O1 El Tor N16961
KEGG pathway vch00280
Organism: Vibrio cholerae O1 El Tor N16961 (Prokaryotes > Bacteria > other Gammaproteobacteria > Vibrio)
Projected from a reference pathway through KEGG orthologs, so not all of it need apply to this organism.
Class: Metabolism > Amino acid metabolism

[Reactions]
  L-Leucine <=> 4-Methyl-2-oxopentanoate. L-Leucine + 2-Oxoglutarate <=> 4-Methyl-2-oxopentanoate + L-Glutamate (R01090, EC 2.6.1.42). Catalysed by branched-chain amino acid aminotransferase: VC_0029.
  Enzyme N6-(dihydrolipoyl)lysine => Enzyme N6-(lipoyl)lysine. Enzyme N6-(dihydrolipoyl)lysine + NAD+ <=> Enzyme N6-(lipoyl)lysine + NADH + H+ (R07618, EC 1.8.1.4). Catalysed by dihydrolipoyl dehydrogenase: VC_2412, VC_2638.
  2-Methylbut-2-enoyl-CoA => (2S,3S)-3-Hydroxy-2-methylbutanoyl-CoA. (2S,3S)-3-Hydroxy-2-methylbutanoyl-CoA <=> 2-Methylbut-2-enoyl-CoA + H2O (R04204, EC 4.2.1.17). Catalysed by 3-hydroxyacyl-CoA dehydrogenase / enoyl-CoA hydratase / 3-hydroxybutyryl-CoA epimerase: VC_1047; 3-hydroxyacyl-CoA dehydrogenase / enoyl-CoA hydratase / 3-hydroxybutyryl-CoA epimerase / enoyl-CoA isomerase: VC_2758.
  (2S,3S)-3-Hydroxy-2-methylbutanoyl-CoA <=> 2-Methylacetoacetyl-CoA. (2S,3S)-3-Hydroxy-2-methylbutanoyl-CoA + NAD+ <=> 2-Methylacetoacetyl-CoA + NADH + H+ (R04203, EC 1.1.1.35). Catalysed by 3-hydroxyacyl-CoA dehydrogenase / enoyl-CoA hydratase / 3-hydroxybutyryl-CoA epimerase: VC_1047; 3-hydroxyacyl-CoA dehydrogenase / enoyl-CoA hydratase / 3-hydroxybutyryl-CoA epimerase / enoyl-CoA isomerase: VC_2758.
  2-Methylacetoacetyl-CoA => Propanoyl-CoA + Acetyl-CoA. Propanoyl-CoA + Acetyl-CoA <=> CoA + 2-Methylacetoacetyl-CoA (R00927, EC 2.3.1.16). Catalysed by acetyl-CoA acyltransferase: VC_1046, VC_2759.
  Acetyl-CoA <=> Acetoacetyl-CoA. 2 Acetyl-CoA <=> CoA + Acetoacetyl-CoA (R00238, EC 2.3.1.16, 2.3.1.9). Catalysed by acetyl-CoA C-acetyltransferase: VC_A0690; acetyl-CoA acyltransferase: VC_1046, VC_2759.
  2-Methylprop-2-enoyl-CoA => (S)-3-Hydroxyisobutyryl-CoA. 2-Methylprop-2-enoyl-CoA + H2O <=> (S)-3-Hydroxyisobutyryl-CoA (R04224, EC 4.2.1.17). Catalysed by 3-hydroxyacyl-CoA dehydrogenase / enoyl-CoA hydratase / 3-hydroxybutyryl-CoA epimerase: VC_1047; 3-hydroxyacyl-CoA dehydrogenase / enoyl-CoA hydratase / 3-hydroxybutyryl-CoA epimerase / enoyl-CoA isomerase: VC_2758.
  (S)-3-Hydroxyisobutyrate <=> (S)-Methylmalonate semialdehyde. (S)-3-Hydroxyisobutyrate + NAD+ <=> (S)-Methylmalonate semialdehyde + NADH + H+ (R05066, EC 1.1.1.31). Catalysed by 3-hydroxyisobutyrate dehydrogenase: VC_A0007.
  (S)-Methylmalonate semialdehyde => Methylmalonate. (S)-Methylmalonate semialdehyde + NAD+ + H2O <=> Methylmalonate + NADH + H+ (R03869, EC 1.2.1.3). Catalysed by aldehyde dehydrogenase (NAD+): VC_0819.
  3-Methylcrotonyl-CoA <=> 3-Hydroxyisovaleryl-CoA. 3-Hydroxyisovaleryl-CoA <=> 3-Methylcrotonyl-CoA + H2O (R04137, EC 4.2.1.17). Catalysed by 3-hydroxyacyl-CoA dehydrogenase / enoyl-CoA hydratase / 3-hydroxybutyryl-CoA epimerase: VC_1047; 3-hydroxyacyl-CoA dehydrogenase / enoyl-CoA hydratase / 3-hydroxybutyryl-CoA epimerase / enoyl-CoA isomerase: VC_2758.
  Acetoacetate => Acetoacetyl-CoA. ATP + Acetoacetate + CoA <=> AMP + Diphosphate + Acetoacetyl-CoA (R01357, EC 6.2.1.16). Catalysed by acetoacetyl-CoA synthetase: VC_A0829.
  L-Valine <=> 3-Methyl-2-oxobutanoic acid. L-Valine + 2-Oxoglutarate <=> 3-Methyl-2-oxobutanoic acid + L-Glutamate (R01214, EC 2.6.1.42). Catalysed by branched-chain amino acid aminotransferase: VC_0029.
  L-Isoleucine <=> (S)-3-Methyl-2-oxopentanoic acid. L-Isoleucine + 2-Oxoglutarate <=> (S)-3-Methyl-2-oxopentanoic acid + L-Glutamate (R02199, EC 2.6.1.42). Catalysed by branched-chain amino acid aminotransferase: VC_0029.
